Sulfur metabolism in Dehalobacter restrictus
Subsystem of 55583.0 (lanl/friendlyNets), a genome-scale metabolic model of Dehalobacter restrictus. It holds 3 reactions and 1 gene.
The model file names no subsystems; reactions are grouped by the subsystem or pathway that their identifiers have in BiGG, VMH, KEGG or MetaCyc, so a group may be only a fragment of its pathway.

reaction | equation | compartment | EC | gene rule | PMID
adenosine 3',5'-bisphosphate,sulfite:oxidized-thioredoxin oxidoreductase (3'-phosphoadenosine-5'-phosphosulfate -forming) | 3-phosphoadenylylsulfate + trdrd => Adenosine 3-5-bisphosphate + H+ + Sulfite + trdox | cytosol | 1.8.4.8 | WP_019225961.1 | -
hydrogen-sulfide:NADP+ oxidoreductase | 3 H2O + 3 NADP + H2S => 3 NADPH + 3 H+ + Sulfite | cytosol | 1.8.1.2, 1.8.2.2 | - | -
rxn40040_c0 | 5 H2O + 8 Cytochrome c3+ + H2S2O3 => 2 Sulfate + 11 H+ + 8 Cytochrome c2+ | cytosol | - | - | -